# Ascorbate and aldarate metabolism - Acidovorax sp. 1608163
KEGG pathway acio00053
Organism: Acidovorax sp. 1608163 (Prokaryotes > Bacteria > Betaproteobacteria > Acidovorax)
The steps and any description are KEGG's general ones. This genome's genes are matched to them by orthology.
Only part of this genome's gene assignments is listed here.
Class: Metabolism > Carbohydrate metabolism

[Reactions]
- UDP-glucose => UDP-glucuronate. UDP-glucose + H2O + 2 NAD+ <=> UDP-glucuronate + 2 NADH + 2 H+ (R00286, EC 1.1.1.22). Catalysed by UDPglucose 6-dehydrogenase: EAG14_16555.
- L-Gulonate <=> L-Gulono-1,4-lactone. L-Gulono-1,4-lactone + H2O <=> L-Gulonate (R02933, EC 3.1.1.17). Catalysed by gluconolactonase: EAG14_03555, EAG14_03900.
- D-Glucuronolactone <=> D-Glucarate. D-Glucuronolactone + NAD+ + 2 H2O <=> D-Glucarate + NADH + H+ (R02957, EC 1.2.1.3). Catalysed by aldehyde dehydrogenase (NAD+): EAG14_08570, EAG14_12380.
- D-Glucarate <=> 5-Dehydro-4-deoxy-D-glucarate. D-Glucarate <=> 5-Dehydro-4-deoxy-D-glucarate + H2O (R02752, EC 4.2.1.40). Catalysed by glucarate dehydratase: gudD (EAG14_03895).
- 5-Dehydro-4-deoxy-D-glucarate <=> 2,5-Dioxopentanoate. 5-Dehydro-4-deoxy-D-glucarate <=> 2,5-Dioxopentanoate + H2O + CO2 (R02279, EC 4.2.1.41). Catalysed by 5-dehydro-4-deoxyglucarate dehydratase: kdgD (EAG14_04440).
- 2,5-Dioxopentanoate <=> 2-Oxoglutarate. 2,5-Dioxopentanoate + NADP+ + H2O <=> 2-Oxoglutarate + NADPH + H+ (R00264, EC 1.2.1.3). Catalysed by aldehyde dehydrogenase (NAD+): EAG14_08570, EAG14_12380.
- D-Glucarate <=> 2-Dehydro-3-deoxy-D-glucarate. D-Glucarate <=> 2-Dehydro-3-deoxy-D-glucarate + H2O (R08056, EC 4.2.1.40). Catalysed by glucarate dehydratase: gudD.
- 2-Dehydro-3-deoxy-L-arabinonate <=> 2,5-Dioxopentanoate. 2-Dehydro-3-deoxy-L-arabinonate <=> 2,5-Dioxopentanoate + H2O (R02278, EC 4.2.1.43). Catalysed by 2-keto-3-deoxy-L-arabinonate dehydratase: EAG14_03785.
- D-Galacturonate => D-Galactaro-1,5-lactone. D-Galacturonate + NAD+ <=> D-Galactaro-1,5-lactone + NADH + H+ (R10841, EC 1.1.1.203). Catalysed by uronate dehydrogenase: EAG14_04450.
- L-Arabinonate <=> 2-Dehydro-3-deoxy-L-arabinonate. L-Arabinonate <=> 2-Dehydro-3-deoxy-L-arabinonate + H2O (R02522, EC 4.2.1.25). Catalysed by L-arabonate dehydrase: EAG14_03790.
- D-Galactarate <=> 5-Dehydro-4-deoxy-D-glucarate. D-Galactarate <=> 5-Dehydro-4-deoxy-D-glucarate + H2O (R05608, EC 4.2.1.42). Catalysed by galactarate dehydratase: garD (EAG14_03880); L-talarate/galactarate dehydratase: EAG14_06870.
